One subsystem of Andres (Talon-Jost/SynCom), a genome-scale metabolic model of an organism or community that the file does not name: 5 reactions and 2 genes.

reaction | equation | compartment | EC | gene rule | PMID
Cytosine aminohydrolase | H2O + H+ + Cytosine => NH3 + Uracil | cytosol | 3.5.4.1 | gnl_DSMZ_unitig_0_quiver_consensus_4646709_4647947 | -
Uridine ribohydrolase | H2O + Uridine <=> Uracil + D-Ribose | cytosol | 3.2.2.3 | gnl_DSMZ_unitig_0_quiver_consensus_2249114_2250040 | -
Uridine ribohydrolase | H2O + Uridine <=> Uracil + beta-D-Ribofuranose | cytosol | 3.2.2.3 | gnl_DSMZ_unitig_0_quiver_consensus_2249114_2250040 | -
5-Methylcytosine aminohydrolase | H2O + H+ + 5-Methylcytosine => NH3 + Thymine | cytosol | 3.5.4.1 | gnl_DSMZ_unitig_0_quiver_consensus_4646709_4647947 | -
Creatinine iminohydrolase | H2O + H+ + Creatinine => NH3 + N-Methylhydantoin | cytosol | 3.5.4.21 | gnl_DSMZ_unitig_0_quiver_consensus_4646709_4647947 | -

Subsystem: pyrimidine ribonucleosides salvage III